Glycine, serine and threonine metabolism in an organism that the file does not name
Subsystem of Published model iVM679, a genome-scale metabolic model of an organism that the file does not name. It holds 4 reactions.
The model file names no subsystems; reactions are grouped by the subsystem or pathway that their identifiers have in BiGG, VMH, KEGG or MetaCyc, so a group may be only a fragment of its pathway.

reaction | equation | compartment | EC | gene rule | PMID
D-Glycerate:NADP+ 2-oxidoreductase | glyc-R + nad ⇌ h + hpyr + nadh | cytoplasm | - | - | -
glycine:lipoylprotein oxidoreductase (decarboxylating and | gly + lpro ⇌ alpro + co2 | cytoplasm | - | - | -
S-aminomethyldihydrolipoylprotein:(6S)-tetrahydrofolate | alpro + thf ⇌ dhlpro + mlthf + nh3 | cytoplasm | - | - | -
dihydrolipoylprotein:NAD+ oxidoreductase | dhlpro + nad ⇌ h + lpro + nadh | cytoplasm | - | - | -